Parageobacillus_toebii_MAG_02__testmultiplegenomes_RAST_fbamodel_SEED_model (TheMEMOLab/SalmonMicrobialGenomeAtlas_SMGA): Valine, leucine and isoleucine biosynthesis
Organism: Parageobacillus toebii
11 reactions and 13 genes.
The model file names no subsystems; reactions are grouped by the subsystem or pathway that their identifiers have in BiGG, VMH, KEGG or MetaCyc, so a group may be only a fragment of its pathway.

- H2O + Acetyl-CoA + 3-Methyl-2-oxobutanoate => CoA + H+ + 2-Isopropylmalate in the cytosol_0. acetyl CoA 3 methyl 2 oxobutanoate C acetyltransferase thioester hydrolysing carboxymethyl forming (EC 2.3.3.13, 4.1.3.12), encoded by Parageobacillus_toebii_MAG_02__testmultiplegenomes.RAST.CDS.3265 or Parageobacillus_toebii_MAG_02__testmultiplegenomes.RAST.CDS.797.
- 2-Isopropylmalate <=> H2O + 2-Isopropylmaleate in the cytosol_0. 2-Isopropylmalate hydro-lyase (EC 4.2.1.33), encoded by Parageobacillus_toebii_MAG_02__testmultiplegenomes.RAST.CDS.3262 or (Parageobacillus_toebii_MAG_02__testmultiplegenomes.RAST.CDS.3262 and Parageobacillus_toebii_MAG_02__testmultiplegenomes.RAST.CDS.3263) or Parageobacillus_toebii_MAG_02__testmultiplegenomes.RAST.CDS.3263.
- 3-Isopropylmalate <=> H2O + 2-Isopropylmaleate in the cytosol_0. 3-Isopropylmalate hydro-lyase (EC 4.2.1.33), encoded by Parageobacillus_toebii_MAG_02__testmultiplegenomes.RAST.CDS.3262 or (Parageobacillus_toebii_MAG_02__testmultiplegenomes.RAST.CDS.3262 and Parageobacillus_toebii_MAG_02__testmultiplegenomes.RAST.CDS.3263) or Parageobacillus_toebii_MAG_02__testmultiplegenomes.RAST.CDS.3263.
- NADP + 2,3-Dihydroxy-3-methylvalerate <=> NADPH + H+ + (R)-3-Hydroxy-3-methyl-2-oxopentanoate in the cytosol_0. 2 3 Dihydroxy 3 methylpentanoate NADP plus oxidoreductase isomerizing (EC 1.1.1.86), encoded by Parageobacillus_toebii_MAG_02__testmultiplegenomes.RAST.CDS.798.
- NAD + 3-Isopropylmalate <=> NADH + H+ + 2-isopropyl-3-oxosuccinate in the cytosol_0. 3-Isopropylmalate:NAD+ oxidoreductase (EC 1.1.1.85), encoded by Parageobacillus_toebii_MAG_02__testmultiplegenomes.RAST.CDS.3264.
- H+ + 2-isopropyl-3-oxosuccinate => CO2 + 4MOP in the cytosol_0. 2-Oxo-4-methyl-3-carboxypentanoate decarboxylation, encoded by unknown gene.
- H2O + NAD + L-Isoleucine <=> NADH + NH3 + H+ + 3MOP in the cytosol_0. L-Isoleucine:NAD+ oxidoreductase(deaminating) (EC 1.4.1.9), encoded by Parageobacillus_toebii_MAG_02__testmultiplegenomes.RAST.CDS.1904 or Parageobacillus_toebii_MAG_02__testmultiplegenomes.RAST.CDS.214 or Parageobacillus_toebii_MAG_02__testmultiplegenomes.RAST.CDS.2587.
- 2,3-Dihydroxy-3-methylvalerate => H2O + 3MOP in the cytosol_0. 2 3 Dihydroxy 3 methylpentanoate hydro lyase (EC 4.2.1.9), encoded by Parageobacillus_toebii_MAG_02__testmultiplegenomes.RAST.CDS.317 or Parageobacillus_toebii_MAG_02__testmultiplegenomes.RAST.CDS.879.
- NADH + CO2 + 2-Oxobutyrate <=> NAD + D-erythro-3-Methylmalate in the cytosol_0. 2R 3S 3 methylmalate NAD plus oxidoreductase (EC 1.1.1.85), encoded by Parageobacillus_toebii_MAG_02__testmultiplegenomes.RAST.CDS.3264.
- NADP + 2,3-Dihydroxy-isovalerate <=> NADPH + H+ + 2-Oxo-3-hydroxyisovalerate in the cytosol_0. 2 3 Dihydroxy 3 methylbutanoate NADP plus oxidoreductase isomerizing (EC 1.1.1.86), encoded by Parageobacillus_toebii_MAG_02__testmultiplegenomes.RAST.CDS.798.
- Pyruvate + H+ + 2-Oxobutyrate => CO2 + 2-Aceto-2-hydroxybutanoate in the cytosol_0. pyruvate 2 oxobutanoate acetaldehydetransferase decarboxylating (EC 2.2.1.6), encoded by Parageobacillus_toebii_MAG_02__testmultiplegenomes.RAST.CDS.800 or Parageobacillus_toebii_MAG_02__testmultiplegenomes.RAST.CDS.799.